blankName (QuantitativeBiology/ai-hackathon-humangem): Carnitine shuttle (peroxisomal)
Organism: Homo sapiens
8 reactions and 7 genes.

1. MAR03027
   L-carnitine [cytosol] + malonyl-carnitine [peroxisome] ⇌ L-carnitine [peroxisome] + malonyl-carnitine [cytosol]
   Evidence: PMID 14598172, 18406340, 6361812, 8132483, 1735445, 1988962, 2351134, 2355017, 7892212

2. palmitoyl-CoA:L-carnitine O-palmitoyltransferase (MAR03028), EC 2.3.1.21
   CoA + malonyl-carnitine ⇌ L-carnitine + malonyl-CoA  (peroxisome)
   Genes: CPT1A or CPT1C or CPT1B
   Evidence: PMID 1735445, 1988962, 2355017, 6361812, 7892212

3. MAR03029
   L-carnitine [cytosol] + O-acetylcarnitine [peroxisome] ⇌ L-carnitine [peroxisome] + O-acetylcarnitine [cytosol]
   Genes: CRAT
   Evidence: PMID 14598172, 1735445, 18406340, 1988962, 2351134, 2355017, 6361812, 7892212, 8132483

4. Acetyl-CoA:carnitine O-acetyltransferase (MAR03030), EC 2.3.1.7
   CoA + O-acetylcarnitine ⇌ acetyl-CoA + L-carnitine  (peroxisome)
   Genes: CRAT
   Evidence: PMID 2351134, 12562770, 14598172, 2351134, 6361812, 8132483

5. MAR03033
   L-carnitine [cytosol] + L-octanoylcarnitine [peroxisome] ⇌ L-carnitine [peroxisome] + L-octanoylcarnitine [cytosol]
   Genes: SLC25A20 or SLC25A29
   Evidence: PMID 14598172, 18406340, 6361812, 8132483, 1735445, 1988962, 2351134, 2355017, 7892212

6. Octanoyl-CoA:L-carnitine O-octanoyltransferase (MAR03034), EC 2.3.1.137
   CoA + L-octanoylcarnitine ⇌ L-carnitine + octanoyl-CoA  (peroxisome)
   Genes: CROT
   Evidence: PMID 1735445, 1988962, 2355017, 6361812, 7892212

7. MAR03035
   L-carnitine [cytosol] + O-propanoylcarnitine [peroxisome] ⇌ L-carnitine [peroxisome] + O-propanoylcarnitine [cytosol]
   Genes: SLC25A20 or SLC25A29

8. MAR03037, EC 2.3.1.137
   CoA + O-propanoylcarnitine ⇌ L-carnitine + propanoyl-CoA  (peroxisome)
   Genes: CRAT
   Evidence: PMID 2351134, 12562770

Genes: CPT1A, CPT1C, CPT1B, CRAT, SLC25A20, SLC25A29, CROT